SRR9274897.asm1 (Gibbons-Lab/2021_microbiome_course_data): Glycine, serine and threonine metabolism
Organism: an organism or community that the file does not name
6 reactions and 8 genes.
The model file names no subsystems; reactions are grouped by the subsystem or pathway that their identifiers have in BiGG, VMH, KEGG or MetaCyc, so a group may be only a fragment of its pathway.

- Choline + Nicotinamide adenine dinucleotide phosphate => Betaine aldehyde + H+ + Nicotinamide adenine dinucleotide phosphate - reduced in the cytosol. CHOLD3, encoded by k141_53_41.
- Glycine + H+ + Lipoylprotein S2X => S Aminomethyldihydrolipoylprotein CH6NS2X + CO2 in the cytosol. Glycine-cleavage complex (EC 1.4.4.2), encoded by k141_172_27 or (k141_172_27 and k141_92_118) or (k141_162_21 and k141_172_27 and k141_48_31). KEGG R03425; MetaNetX MNXR100067.
- 2-Oxobutanoate + Coenzyme A + Nicotinamide adenine dinucleotide => CO2 + Nicotinamide adenine dinucleotide - reduced + Propanoyl-CoA in the cytosol. 2-Oxobutanoate dehydrogenase, cytosolic, encoded by k141_150_59 or k141_48_31. Rhea 33223, 33224; MetaNetX MNXR102133.
- L-Serine => 2-aminoprop-2-enoate + H2O + H+ in the cytosol. SERDA, encoded by k141_167_68.
- 2-aminoprop-2-enoate + H2O + H+ => Ammonium + Pyruvate in the cytosol. APDH, no gene assigned.
- L-Serine <=> D-Serine in the cytosol. Serine racemase (EC 5.1.1.10, 5.1.1.18), encoded by k141_175_38. Rhea 10980, 10981; KEGG R00589; MetaNetX MNXR104348.

Genes: k141_53_41, k141_172_27, k141_92_118, k141_162_21, k141_48_31, k141_150_59, k141_167_68, k141_175_38